One subsystem of AGORA2 Salmonella enterica subsp enterica serovar Enteritidis str CDC 2010K 0899, a genome-scale metabolic model of Salmonella enterica subsp enterica serovar Enteritidis str CDC 2010K 0899, version 2.01: 19 reactions and 20 genes.

reaction | equation | compartment | EC | gene rule | PMID
D-Fructose 1-Phosphate D-Glyceraldehyde-3-Phosphate-Lyase | D-Fructose 1-phosphate <=> Dihydroxyacetone phosphate + D-Glyceraldehyde | cytosol | 4.1.2.13 | SEEE0899_RS41585 | -
L-fuculose 1-phosphate aldolase | L-Fuculose 1-phosphate <=> Dihydroxyacetone phosphate + (S)-lactaldehyde | cytosol | 4.1.2.17 | SEEE0899_RS41110 | -
Rhamnulose-1-phosphate aldolase | L-Rhamnulose 1-phosphate <=> Dihydroxyacetone phosphate + (S)-lactaldehyde | cytosol | 4.1.2.19 | SEEE0899_RS25565 | -
L-fucose isomerase | L-fucose <=> L-fuculose | cytosol | 5.3.1.25 | SEEE0899_RS41120 | -
L-fuculokinase | ATP + L-fuculose => ADP + L-Fuculose 1-phosphate + proton | cytosol | 2.7.1.51 | SEEE0899_RS41125 | -
Hexokinase (D-Mannose:ATP) | ATP + D-Mannose => ADP + proton + D-Mannose 6-phosphate | cytosol | 2.7.1.1, 2.7.1.7 | - | -
Mannose-6-Phosphate Isomerase | D-Mannose 6-phosphate <=> D-Fructose 6-phosphate | cytosol | 5.3.1.8 | SEEE0899_RS36100 or SEEE0899_RS25435 or SEEE0899_RS33845 or SEEE0899_RS33735 | -
mannitol-1-phosphate 5-dehydrogenase | D-Mannitol 1-phosphate + Nicotinamide adenine dinucleotide <=> D-Fructose 6-phosphate + proton + Nicotinamide adenine dinucleotide - reduced | cytosol | 1.1.1.17 | SEEE0899_RS39555 | -
sorbitol-6-phosphate dehydrogenase | Nicotinamide adenine dinucleotide + D-Sorbitol 6-phosphate <=> D-Fructose 6-phosphate + proton + Nicotinamide adenine dinucleotide - reduced | cytosol | 1.1.1.140 | SEEE0899_RS40405 | -
Phosphomannomutase | D-Mannose 1-phosphate <=> D-Mannose 6-phosphate | cytosol | 5.4.2.8 | SEEE0899_RS33740 or SEEE0899_RS33850 | -
Mannose-1-Phosphate Guanylyltransferase (GDP) | GDP + proton + D-Mannose 1-phosphate => GDP-alpha-D-mannose(2-) + hydrogenphosphate | cytosol | 2.7.7.22 | SEEE0899_RS33845 or SEEE0899_RS33735 | -
GDP-D-Mannose Dehydratase | GDP-alpha-D-mannose(2-) => GDP-4-dehydro-6-deoxy-alpha-D-mannose(2-) + Water | cytosol | 4.2.1.47 | SEEE0899_RS33715 | -
GDP-L-Fucose Synthase | GDP-4-dehydro-6-deoxy-alpha-D-mannose(2-) + proton + Nicotinamide adenine dinucleotide phosphate - reduced => GDP-L-fucose(2-) + Nicotinamide adenine dinucleotide phosphate | cytosol | 1.1.1.271 | SEEE0899_RS33720 | -
Alpha-galactosidase (EC 3.2.1.22) | Water + mannotriose (beta-1,4) <=> D-Galactose + Melibiose | cytosol | 3.2.1.22 | SEEE0899_RS28915 | -
L-rhamnose isomerase | L-Rhamnose <=> L-Rhamnulose | cytosol | 5.3.1.14 | SEEE0899_RS25560 | -
rhamnulokinase | ATP + L-Rhamnulose => ADP + proton + L-Rhamnulose 1-phosphate | cytosol | 2.7.1.5 | SEEE0899_RS25555 | -
D-Sorbitol Dehydrogenase (D-Fructose Producing) | Nicotinamide adenine dinucleotide + D-glucitol => D-Fructose + proton + Nicotinamide adenine dinucleotide - reduced | cytosol | 1.1.1.14, 1.1.1.15 | - | -
Hexokinase (D-Fructose:ATP) | ATP + D-Fructose => ADP + D-Fructose 6-phosphate + proton | cytosol | 2.7.1.1, 2.7.1.4 | SEEE0899_RS25455 | -
xylose isomerase | D-glucose <=> D-Fructose | cytosol | 5.3.1.5 | SEEE0899_RS39430 | -

Subsystem: Fructose and mannose metabolism